AGORA2 Acinetobacter baumannii AB5256: Glycolysis/gluconeogenesis
Organism: Acinetobacter baumannii AB5256
25 reactions and 37 genes.

1. alcohol dehydrogenase (ethanol) (ALCD2x), EC 1.1.1.1, 1.1.1.71
   Ethanol + NAD+ ⇌ Acetaldehyde + H+ + NADH  (cytosol)
   Genes: H022_RS0104015 or H022_RS0102760 or H022_RS0110870 or H022_RS0115660 or H022_RS0109520 or H022_RS0116105

2. Aldehyde Dehydrogenase (Acetaldehyde, NAD) (ALDD2x), EC 1.2.1.3, 1.2.1.5
   Acetaldehyde + H2O + NAD+ → Acetate + 2 H+ + NADH  (cytosol)
   Genes: H022_RS0108880 or H022_RS0116120 or H022_RS0113490 or H022_RS0109515 or H022_RS0117960 or H022_RS0109650 or H022_RS0110535 or H022_RS0105995

3. Acetyl Coenzyme A Synthetase (ACS), EC 6.2.1.1
   Acetate + ATP + CoA → Acetyl-CoA + AMP + Diphosphate  (cytosol)
   Genes: H022_RS0102105

4. pyruvate dehydrogenase (dihydrolipoamide) reversible (PDHbr), EC 2.3.1.12
   S-Acetyldihydrolipoamide + CoA ⇌ Acetyl-CoA + dihydrolipoamide  (cytosol)
   Genes: H022_RS0102200 or H022_RS0111610

5. pyruvate dehydrogenase (dihydrolipoamide dehydrogenase) (PDHc), EC 1.8.1.4
   dihydrolipoamide + NAD+ → H+ + lipoamide + NADH  (cytosol)
   Genes: H022_RS0102925 or H022_RS0104105 or H022_RS0111605

6. Thiamin diphosphate carboxylase (THMPPC)
   Acetaldehyde + Thiamine diphosphate ⇌ Hydroxy ethyl Thiamin diphosphate  (cytosol)
   Genes: H022_RS0117950

7. aldehyde dehydrogenase D glyceraldehyde NAD (ALDD8x)
   D-Glyceraldehyde + H2O + NAD+ → D-glycerate + 2 H+ + NADH  (cytosol)
   Genes: H022_RS0108880 or H022_RS0109515 or H022_RS0113490 or H022_RS0116120 or H022_RS0109650 or H022_RS0117960 or H022_RS0105995 or H022_RS0110535

8. Enolase (ENO), EC 4.2.1.11
   D-Glycerate 2-phosphate ⇌ H2O + Phosphoenolpyruvate  (cytosol)
   Genes: 1116235.3.2796_3.peg

9. Pyruvate Kinase (PYK), EC 2.7.1.40
   ADP + H+ + Phosphoenolpyruvate → ATP + Pyruvate  (cytosol)

10. L-Lactate Dehydrogenase (LDH_L), EC 1.1.1.27
   L-lactate + NAD+ ⇌ H+ + NADH + Pyruvate  (cytosol)
   Genes: H022_RS0104435

11. phosphoenolpyruvate synthase (PPS), EC 2.7.9.2
   ATP + H2O + Pyruvate → AMP + 2 H+ + Phosphoenolpyruvate + phosphate  (cytosol)
   Genes: H022_RS0116435

12. fructose-1-phosphate kinase (FRUK), EC 2.7.1.56
   ATP + D-Fructose 1-phosphate → ADP + D-Fructose 1,6-bisphosphate + H+  (cytosol)
   Genes: H022_RS0114915 and unknown gene

13. Fructose-Bisphosphate Aldolase (FBA), EC 4.1.2.13
   D-Fructose 1,6-bisphosphate ⇌ Dihydroxyacetone phosphate + Glyceraldehyde 3-phosphate  (cytosol)
   Genes: 1116235.3.2346_5.peg

14. Triose-Phosphate Isomerase (TPI), EC 5.3.1.1
   Dihydroxyacetone phosphate ⇌ Glyceraldehyde 3-phosphate  (cytosol)
   Genes: 1116235.3.1237_45.peg

15. Glyceraldehyde-3-Phosphate Dehydrogenase (GAPD), EC 1.2.1.12, 1.2.1.59
   Glyceraldehyde 3-phosphate + NAD+ + phosphate ⇌ 3-Phospho-D-glyceroyl phosphate + H+ + NADH  (cytosol)
   Genes: 1116235.3.1080_13.peg or 1116235.3.1865_11.peg

16. D-Glyceraldehyde-3-phosphate:NADP+ oxidoreductase(phosphorylating) (GAPD_NADP), EC 1.2.1.13, 1.2.1.59
   Glyceraldehyde 3-phosphate + NADP+ + phosphate ⇌ 3-Phospho-D-glyceroyl phosphate + H+ + NADPH  (cytosol)
   Genes: 1116235.3.1080_13.peg or 1116235.3.3490_15.peg

17. Phosphoglycerate Kinase (PGK), EC 2.7.2.3
   3-Phospho-D-glycerate + ATP ⇌ 3-Phospho-D-glyceroyl phosphate + ADP  (cytosol)
   Genes: 1116235.3.2348_30.peg

18. Fructose-Bisphosphatase (FBP), EC 3.1.3.11
   D-Fructose 1,6-bisphosphate + H2O → D-Fructose 6-phosphate + phosphate  (cytosol)
   Genes: 1116235.3.3550_8.peg

19. beta-D-Glucose 6-phosphate ketol-isomerase (G6PI3), EC 5.3.1.9
   beta-D-glucose 6-phosphate ⇌ D-Fructose 6-phosphate  (cytosol)
   Genes: H022_RS0104405

20. Glucose-6-Phosphate Isomerase (PGI), EC 5.3.1.9
   D-Glucose 6-phosphate ⇌ D-Fructose 6-phosphate  (cytosol)
   Genes: 1116235.3.821_27.peg

21. Phosphoenolpyruvate Carboxykinase (GTP) (PEPCK), EC 4.1.1.32
   GTP + Oxaloacetate → CO2 + GDP + Phosphoenolpyruvate  (cytosol)
   Genes: 1116235.3.3626_21.peg

22. Phosphofructokinase (PFK_2), EC 2.7.1.11
   ATP + D-Tagatose 6-phosphate → ADP + H+ + D-Tagatose 1,6-biphosphate  (cytosol)
   Genes: H022_RS0114915 and unknown gene

23. Phosphoglycerate Mutase (PGM), EC 5.4.2.1, 5.4.2.11, 5.4.2.12
   D-Glycerate 2-phosphate ⇌ 3-Phospho-D-glycerate  (cytosol)
   Genes: H022_RS0107075

24. Phosphoglucomutase (PGMT), EC 5.4.2.2, 5.4.2.5, 5.4.2.8
   D-Glucose 1-phosphate ⇌ D-Glucose 6-phosphate  (cytosol)
   Genes: H022_RS0108435

25. alpha-D-Glucose 6-phosphate ketol-isomerase (G6PI), EC 5.3.1.9
   D-Glucose 6-phosphate ⇌ beta-D-glucose 6-phosphate  (cytosol)
   Genes: H022_RS0104405